One subsystem of SRR9206305.asm1 (Gibbons-Lab/2021_microbiome_course_data), a genome-scale metabolic model of an organism or community that the file does not name: 13 reactions and 19 genes.
The model file names no subsystems; reactions are grouped by the subsystem or pathway that their identifiers have in BiGG, VMH, KEGG or MetaCyc, so a group may be only a fragment of its pathway.

1. (S)-alpha-hydroxyglutarate dehydrogenase, EC 1.1.1.272, 1.1.1.399
   (S)-2-Hydroxyglutarate + NAD+ <-> 2-Oxoglutarate + H+ + NADH  (cytosol)
   Genes: k141_184_21 or k141_195_11

2. D-serine dehydrogenase
   NADP+ + D-Serine <-> 2-Aminomalonate semialdehyde + H+ + NADPH  (cytosol)
   Genes: k141_104_25

3. L-serine dehydrogenase, EC 1.1.1.276
   NADP+ + L-Serine <-> 2-Aminomalonate semialdehyde + H+ + NADPH  (cytosol)
   Genes: k141_104_25

4. Glycerate kinase, EC 2.7.1.165, 2.7.1.31
   ATP + (R)-Glycerate -> D-Glycerate 2-phosphate + ADP + H+  (cytosol)
   Genes: k141_173_61

5. Homoserine dehydrogenase  NADH   irreversible, EC 1.1.1.3
   L-Aspartate 4-semialdehyde + H+ + NADH -> L-Homoserine + NAD+  (cytosol)
   Genes: k141_274_41

6. Phosphoglycerate dehydrogenase, EC 1.1.1.95
   3-Phospho-D-glycerate + NAD+ -> 3-Phosphohydroxypyruvate + H+ + NADH  (cytosol)
   Genes: k141_102_22 or k141_166_28 or k141_184_21 or k141_33_10 or (k141_166_28 and k141_184_21)

7. Phosphoserine transaminase, EC 2.6.1.52
   3-Phosphohydroxypyruvate + L-Glutamate -> 2-Oxoglutarate + O-Phospho-L-serine  (cytosol)
   Genes: k141_102_23 or k141_108_27

8. Phosphoserine phosphatase (L-serine), EC 3.1.3.3
   H2O + O-Phospho-L-serine -> Phosphate + L-Serine  (cytosol)
   Genes: k141_11_11 or (k141_11_11 and k141_176_6)

9. Glycine hydroxymethyltransferase, reversible, EC 2.1.2.1
   L-Serine + 5,6,7,8-Tetrahydrofolate <-> Glycine + H2O + 5,10-Methylenetetrahydrofolate  (cytosol)
   Genes: k141_162_5

10. Glycine C-acetyltransferase, EC 2.3.1.29, 2.3.1.37
   Acetyl-CoA + Glycine <-> L-2-Amino-3-oxobutanoate + CoA  (cytosol)
   Genes: k141_251_21

11. L-serine deaminase, EC 4.3.1.15, 4.3.1.17, 4.3.1.19
   L-Serine -> Ammonium + Pyruvate  (cytosol)
   Genes: k141_163_3 or k141_237_8

12. D-serine deaminase, EC 4.3.1.18
   D-Serine -> Ammonium + Pyruvate  (cytosol)
   Genes: k141_163_3

13. L-threonine dehydrogenase, EC 1.1.1.103
   NAD+ + L-Threonine -> L-2-Amino-3-oxobutanoate + H+ + NADH  (cytosol)
   Genes: k141_186_17 or k141_248_68 or k141_251_20

Subsystem: Glycine and Serine Metabolism